Lysine biosynthesis in Acidovorax sp. KKS102
Subsystem of Path2Models BMID000000142105, a genome-scale metabolic model of Acidovorax sp. KKS102. It holds 16 reactions and 18 genes.
The model assigns no subsystems; reactions are grouped by the KEGG pathway of their KEGG reaction, so a group may be only a fragment of its pathway. Arrows are two-way because the pipeline did not curate directions.

- ATP + L-aspartate(1-) <-> 4-phosphonato-L-aspartic acid(2-) + ADP in the intracellular. ATP:L-aspartate 4-phosphotransferase (EC 2.7.2.4), encoded by C380_11430. KEGG R00480.
- H(+) + 4-phosphonato-L-aspartic acid(2-) + NADPH <-> L-aspartate 4-semialdehyde + NADP(+) + phosphate in the intracellular. L-Aspartate-4-semialdehyde:NADP+ oxidoreductase (phosphorylating) (EC 1.2.1.11), encoded by C380_07445. KEGG R02291.
- H(+) + NADH(2-) + L-aspartate 4-semialdehyde <-> L-homoserine zwitterion + NAD(+) in the intracellular. L-Homoserine:NAD+ oxidoreductase (EC 1.1.1.3), encoded by C380_00085 or C380_07550. KEGG R01773.
- H(+) + L-aspartate 4-semialdehyde + NADPH <-> L-homoserine zwitterion + NADP(+) in the intracellular. L-homoserine:NADP+ oxidoreductase (EC 1.1.1.3), encoded by C380_00085 or C380_07550. KEGG R01775.
- H(+) + NADPH + (S)-2,3-dihydrodipicolinate <-> (S)-2,3,4,5-tetrahydrodipicolinate(2-) + NADP(+) in the intracellular. 2,3,4,5-Tetrahydrodipicolinate:NADP+ oxidoreductase (EC 1.3.1.26), encoded by C380_22445. KEGG R04199.
- H(+) + NADH(2-) + (S)-2,3-dihydrodipicolinate <-> (S)-2,3,4,5-tetrahydrodipicolinate(2-) + NAD(+) in the intracellular. 2,3,4,5-Tetrahydrodipicolinate:NAD+ oxidoreductase (EC 1.3.1.26), encoded by C380_22445. KEGG R04198.
- H2O + (S)-2,3,4,5-tetrahydrodipicolinate(2-) + succinyl-CoA(5-) <-> CoA + L-2-succinylamino-6-oxoheptanedioate(3-) in the intracellular. Succinyl-CoA:2,3,4,5-tetrahydropyridine-2,6-dicarboxylate N-succinyltransferase (EC 2.3.1.117), encoded by C380_12240. KEGG R04365.
- L-2-succinylamino-6-oxoheptanedioate(3-) + L-glutamate <-> N-(3-carboxylatopropionyl)-LL-2,6-diaminopimelate(2-) + 2-oxoglutarate in the intracellular. N-Succinyl-L-2,6-diaminoheptanedioate:2-oxoglutarate amino-transferase (EC 2.6.1.17), encoded by C380_12235. KEGG R04475.
- 2-oxoglutarate + L-2-aminoadipate <-> 2-oxoadipate(2-) + L-glutamate in the intracellular. L-2-aminoadipate:2-oxoglutarate aminotransferase (EC 2.6.1.39), encoded by C380_20995. KEGG R01939.
- succinate(2-) + (2S,6S)-2,6-diaminopimelic acid dizwitterion <-> N-(3-carboxylatopropionyl)-LL-2,6-diaminopimelate(2-) + H2O in the intracellular. N-Succinyl-LL-2,6-diaminoheptanedioate amidohydrolase (EC 3.5.1.18), encoded by C380_12250. KEGG R02734.
- pyruvate + L-aspartate 4-semialdehyde <-> H(+) + H2O + (4S)-4-hydroxy-2,3,4,5-tetrahydro-(2S)-dipicolinate in the intracellular. L-aspartate-4-semialdehyde hydro-lyase [adding pyruvate and cyclizing; (2S,4S)-4-hydroxy-2,3,4,5-tetrahydrodipicolinate-forming] (EC 4.3.3.-, 4.3.3.7), encoded by C380_07580 or C380_08005 or C380_11050. KEGG R10147.
- H(+) + UDP-N-acetylmuramoyl-L-alanyl-D-glutamyl-6-carboxy-L-lysyl-D-alanyl-D-alanine + ADP + phosphate <-> UDP-N-acetylmuramoyl-L-alanyl-D-gamma-glutamyl-meso-2,6-diaminoheptanedioate(4-) + ATP + D-alanyl-D-alanine in the intracellular. UDP-N-acetylmuramoyl-L-alanyl-D-glutamyl-meso-2,6-diaminoheptanedioate:D-alanyl-D-alanine ligase(ADP-forming) (EC 6.3.2.10, 6.3.2.15), encoded by C380_03730. KEGG R04617.
- H(+) + UDP-N-acetylmuramoyl-L-alanyl-D-gamma-glutamyl-meso-2,6-diaminoheptanedioate(4-) + ADP + phosphate <-> ATP + meso-2,6-diaminopimelic acid dizwitterion + UDP-N-acetylmuramoyl-L-alanyl-D-glutamate(4-) in the intracellular. UDP-N-acetylmuramoyl-L-alanyl-D-glutamate:(L)-meso-2,6-diaminoheptanedioate gamma-ligase (ADP-forming) (EC 6.3.2.13), encoded by C380_03725. KEGG R02788.
- (2S,6S)-2,6-diaminopimelic acid dizwitterion <-> meso-2,6-diaminopimelic acid dizwitterion in the intracellular. LL-2,6-Diaminoheptanedioate 2-epimerase (EC 5.1.1.7), encoded by C380_03645. KEGG R02735.
- H(+) + meso-2,6-diaminopimelic acid dizwitterion <-> CO(2) + L-lysinium(1+) in the intracellular. meso-2,6-diaminoheptanedioate carboxy-lyase (L-lysine-forming) (EC 4.1.1.20), encoded by C380_19140. KEGG R00451.
- H2O + but-1-ene-1,2,4-tricarboxylate <-> (2R)-homocitrate in the intracellular. 2-Hydroxybutane-1,2,4-tricarboxylate hydro-lyase (EC 4.2.1.114, 4.2.1.36, 4.2.1.79), encoded by C380_12375 or C380_18780. KEGG R03444.